# Phosphatidylcholine/Phosphatidylethanolamine Biosynthesis PC(18:2(9Z,12Z)/18:2(9Z,12Z)) | PE(18:2(9Z,12Z)/18:2(9Z,12Z)) (SMP0100230, PW101257)

Organism: Caenorhabditis elegans
Category: Metabolite Pathway / Metabolic

## Description
Phosphatidylcholines (PC) are a class of phospholipids that incorporate a phosphocholine headgroup into a diacylglycerol backbone. They are the most abundant phospholipid in eukaryotic cell membranes and has both structural and signalling roles. In eukaryotes, there exist two phosphatidylcholine biosynthesis pathways: the Kennedy pathway and the methylation pathway. The Kennedy pathway begins with the direct phosphorylation of free choline into phosphocholine followed by conversion into CDP-choline and subsequently phosphatidylcholine. It is the major synthesis route in animals. In the visualization, all enzymes that are dark green in colour are membrane-localized. The first reaction of the Kennedy pathway involves the cytosol-localized enzyme choline/ethanolamine kinase catalyzing the conversion of choline into phosphocholine. Second, choline-phosphate cytidylyltransferase, localized to the endoplasmic reticulum membrane, catalyzes the conversion of phosphocholine to CDP-choline. Last, choline/ethanolaminephosphotransferase catalyzes phosphatidylcholine biosynthesis from CDP-choline. It requires either magnesium or manganese ions as cofactors. A parallel Kennedy pathway forms phosphatidylethanolamine from ethanolamine. Phosphatidylethanolamines (PE) are a class of phospholipids that incorporate a phosphoric acid headgroup into a diacylglycerol backbone. They are the second most abundant phospholipid in eukaryotic cell membranes, and contrary to phosphatidylcholine, they are concentrated with phosphatidylserine in the cell membrane's inner leaflet. Phosphatidylethanolamine is also synthesized from phosphatidylserine at the mitochondrial inner membrane by phosphatidylserine decarboxylase. Phosphatidylserine, itself, is synthesized using a base-exchange reaction with phosphatidylcholine. This reaction is catalyzed by phosphatidylserine synthase which is located in the endoplasmic reticulum membrane.

## Reactions and transport
1. Ethanolamine + Adenosine triphosphate => Adenosine diphosphate + Hydrogen Ion + O-Phosphoethanolamine; enzyme: Putative choline kinase B3 (ckb-3); EC 2.7.1.82
2. Cytidine triphosphate + O-Phosphoethanolamine => CDP-Ethanolamine + Pyrophosphate; enzyme: Phosphocholine CYtidylylTransferase (pcyt-2.1); EC 2.7.7.14
3. DG(18:2(9Z,12Z)/18:2(9Z,12Z)/0:0) + CDP-Ethanolamine => Cytidine monophosphate + PE(18:2(9Z,12Z)/18:2(9Z,12Z)); enzyme: Choline/EthanolaminePhosphoTransferase (cept-1)
4. Transport: PE(18:2(9Z,12Z)/18:2(9Z,12Z)) [Endoplasmic Reticulum Membrane] => PE(18:2(9Z,12Z)/18:2(9Z,12Z)) [Mitochondrial Inner Membrane]
5. Transport: PS(18:2(9Z,12Z)/18:2(9Z,12Z)) [Endoplasmic Reticulum Membrane] => PS(18:2(9Z,12Z)/18:2(9Z,12Z)) [Mitochondrial Inner Membrane]
6. PS(18:2(9Z,12Z)/18:2(9Z,12Z)) => Carbon dioxide + PE(18:2(9Z,12Z)/18:2(9Z,12Z)); enzyme: Phosphatidylserine decarboxylase proenzyme, mitochondrial (psd-1)
7. Choline + Adenosine triphosphate => Adenosine diphosphate + Phosphorylcholine; enzyme: Putative choline kinase B3 (ckb-3)
8. Cytidine triphosphate + Phosphorylcholine => CDP-Choline + Pyrophosphate; enzyme: Putative choline-phosphate cytidylyltransferase (pcyt-1); EC 2.7.7.15
9. DG(18:2(9Z,12Z)/18:2(9Z,12Z)/0:0) + CDP-Choline => Cytidine monophosphate + PC(18:2(9Z,12Z)/18:2(9Z,12Z)) + Hydrogen Ion; enzyme: Choline/EthanolaminePhosphoTransferase (cept-1)
10. PC(18:2(9Z,12Z)/18:2(9Z,12Z)) + L-Serine => Choline + PS(18:2(9Z,12Z)/18:2(9Z,12Z)); enzyme: PhosphatidylSerine SYnthase (pssy-1); EC 2.7.8.-

## Proteins
PhosphatidylSerine SYnthase (pssy-1, Q09643); Phosphocholine CYtidylylTransferase (pcyt-2.1, X5LPX5); Putative choline-phosphate cytidylyltransferase (pcyt-1, P49583); Phosphatidylserine decarboxylase proenzyme, mitochondrial (psd-1, Q10949); Choline/EthanolaminePhosphoTransferase (cept-1, G5EC09); Putative choline kinase B3 (ckb-3, P46560)

## Metabolites
Adenosine diphosphate; Adenosine triphosphate; CDP-Choline; CDP-Ethanolamine; Carbon dioxide; Choline; Cytidine monophosphate; Cytidine triphosphate; DG(18:2(9Z,12Z)/18:2(9Z,12Z)/0:0); Ethanolamine; Hydrogen Ion; L-Serine; O-Phosphoethanolamine; PC(18:2(9Z,12Z)/18:2(9Z,12Z)); PE(18:2(9Z,12Z)/18:2(9Z,12Z)); PS(18:2(9Z,12Z)/18:2(9Z,12Z)); Phosphorylcholine; Pyrophosphate

## References
PMID 28978773, PMID 26121959, PMID 9851916, PMID 12758145